Pathway: Metabolic pathways - Eucalyptus grandis (rose gum) (part 6 of 13)
KEGG pathway egr01100
Organism: Eucalyptus grandis (rose gum) (Eukaryotes > Plants > Eudicots > Myrtle family)
Genes are placed on KEGG's reference pathway by orthology. The organism may not use every step.

[Cholesterol biosynthesis, FPP => cholesterol (module M00101, partly present)]
(2) Presqualene diphosphate <=> Squalene. Presqualene diphosphate + NADPH + H+ <=> Diphosphate + Squalene + NADP+ (R02872, EC 2.5.1.21). Catalysed by farnesyl-diphosphate farnesyltransferase: 104415901, 104417873, 104428608, 104429415, 104453100, 104453372.
(3) Squalene <=> (S)-2,3-Epoxysqualene. Squalene + Oxygen + [Reduced NADPH---hemoprotein reductase] <=> (S)-2,3-Epoxysqualene + [Oxidized NADPH---hemoprotein reductase] + H2O (R02874, EC 1.14.14.17). Catalysed by squalene monooxygenase: 104418420, 104419813, 104423240, 104447805, 104449232.
(4) (S)-2,3-Epoxysqualene <=> Lanosterol. Reaction R03199. No gene is listed for this step.
(5) Lanosterol <=> 4,4-Dimethyl-5alpha-cholesta-8,14,24-trien-3beta-ol. Lanosterol + 3 [Reduced NADPH---hemoprotein reductase] + 3 Oxygen <=> 4,4-Dimethyl-5alpha-cholesta-8,14,24-trien-3beta-ol + Formate + 3 [Oxidized NADPH---hemoprotein reductase] + 4 H2O (R05640, EC 1.14.14.154). Catalysed by sterol 14alpha-demethylase: 104433736.
(6) 4,4-Dimethyl-5alpha-cholesta-8,14,24-trien-3beta-ol <=> 14-Demethyllanosterol. 14-Demethyllanosterol + NADP+ <=> 4,4-Dimethyl-5alpha-cholesta-8,14,24-trien-3beta-ol + NADPH + H+ (R05639, EC 1.3.1.70). Catalysed by Delta14-sterol reductase: 104438487, 104443743.
(7) 14-Demethyllanosterol <=> 4alpha-Methylzymosterol-4-carboxylate. Reaction R07509. No gene is listed for this step.
(8) 4alpha-Methylzymosterol-4-carboxylate <=> 3-Keto-4-methylzymosterol. Reaction R07494. No gene is listed for this step.
(9) 3-Keto-4-methylzymosterol <=> 4alpha-Methylzymosterol. Reaction R07495. No gene is listed for this step.
(10) 4alpha-Methylzymosterol <=> 4alpha-Carboxy-5alpha-cholesta-8,24-dien-3beta-ol. Reaction R12403. No gene is listed for this step.
(11) 4alpha-Carboxy-5alpha-cholesta-8,24-dien-3beta-ol <=> Zymosterone. Reaction R12404. No gene is listed for this step.
(12) Zymosterone <=> Zymosterol. Reaction R12405. No gene is listed for this step.
(13) Zymosterol <=> 5alpha-Cholest-8-en-3beta-ol. Zymosterol + NADPH + H+ <=> 5alpha-Cholest-8-en-3beta-ol + NADP+ (R07498, EC 1.3.1.72). Catalysed by Delta24-sterol reductase: 104421584.
(14) 5alpha-Cholest-8-en-3beta-ol <=> Lathosterol. Lathosterol <=> 5alpha-Cholest-8-en-3beta-ol (R03353, EC 5.3.3.5). Catalysed by cholestenol Delta-isomerase: 104422216.
(15) Lathosterol <=> 7-Dehydrocholesterol. Lathosterol + 2 Ferrocytochrome b5 + Oxygen + 2 H+ <=> 7-Dehydrocholesterol + 2 Ferricytochrome b5 + 2 H2O (R07215, EC 1.14.19.20). Catalysed by Delta7-sterol 5-desaturase: 104422113.
(16) 7-Dehydrocholesterol <=> Cholesterol. Cholesterol + NAD+ <=> 7-Dehydrocholesterol + NADH + H+ (R01451, EC 1.3.1.21). Catalysed by 7-dehydrocholesterol reductase: 104450695. Alternatively: Cholesterol + NADP+ <=> 7-Dehydrocholesterol + NADPH + H+ (R01456, EC 1.3.1.21). Catalysed by 7-dehydrocholesterol reductase: 104450695.

[Valine/isoleucine biosynthesis, pyruvate => valine / 2-oxobutanoate => isoleucine (module M00019, partly present)]
(1) Pyruvate <=> (S)-2-Acetolactate. (S)-2-Acetolactate + CO2 <=> 2 Pyruvate (R00226, EC 2.2.1.6). Catalysed by acetolactate synthase I/II/III large subunit: 104416854, 104426156, 104434221; acetolactate synthase I/III small subunit: 104428082, 104457191.
(2) (S)-2-Acetolactate <=> 3-Hydroxy-3-methyl-2-oxobutanoic acid (R05071, EC 1.1.1.86). Catalysed by ketol-acid reductoisomerase: 104424989.
(3) 3-Hydroxy-3-methyl-2-oxobutanoic acid => (R)-2,3-Dihydroxy-3-methylbutanoate. (R)-2,3-Dihydroxy-3-methylbutanoate + NADP+ <=> 3-Hydroxy-3-methyl-2-oxobutanoic acid + NADPH + H+ (R04440, EC 1.1.1.86). Catalysed by ketol-acid reductoisomerase: 104424989.
Alternative to steps 2-3: (S)-2-Acetolactate => (R)-2,3-Dihydroxy-3-methylbutanoate. (R)-2,3-Dihydroxy-3-methylbutanoate + NADP+ <=> (S)-2-Acetolactate + NADPH + H+ (R04439, EC 1.1.1.86). Catalysed by ketol-acid reductoisomerase: 104424989.
(4) (R)-2,3-Dihydroxy-3-methylbutanoate <=> 3-Methyl-2-oxobutanoic acid. Reaction R04441. No gene is listed for this step.
(5) 3-Methyl-2-oxobutanoic acid <=> L-Valine. L-Valine + 2-Oxoglutarate <=> 3-Methyl-2-oxobutanoic acid + L-Glutamate (R01214, EC 2.6.1.42). Catalysed by branched-chain amino acid aminotransferase: 104418416, 104419810, 104447807.
(6) New starting compound: 2-Oxobutanoate <=> (S)-2-Aceto-2-hydroxybutanoate. Pyruvate + 2-Oxobutanoate <=> (S)-2-Aceto-2-hydroxybutanoate + CO2 (R08648, EC 2.2.1.6). Catalysed by acetolactate synthase I/II/III large subunit: 104416854, 104426156, 104434221; acetolactate synthase I/III small subunit: 104428082, 104457191.
(7) (S)-2-Aceto-2-hydroxybutanoate <=> (R)-3-Hydroxy-3-methyl-2-oxopentanoate (R05069, EC 1.1.1.86). Catalysed by ketol-acid reductoisomerase: 104424989.
(8) (R)-3-Hydroxy-3-methyl-2-oxopentanoate => (R)-2,3-Dihydroxy-3-methylpentanoate. (R)-2,3-Dihydroxy-3-methylpentanoate + NADP+ <=> (R)-3-Hydroxy-3-methyl-2-oxopentanoate + NADPH + H+ (R05068, EC 1.1.1.86). Catalysed by ketol-acid reductoisomerase: 104424989.
(9) (R)-2,3-Dihydroxy-3-methylpentanoate <=> (S)-3-Methyl-2-oxopentanoic acid. Reaction R05070. No gene is listed for this step.
(10) (S)-3-Methyl-2-oxopentanoic acid <=> L-Isoleucine. L-Isoleucine + 2-Oxoglutarate <=> (S)-3-Methyl-2-oxopentanoic acid + L-Glutamate (R02199, EC 2.6.1.42). Catalysed by branched-chain amino acid aminotransferase: 104418416, 104419810, 104447807.

[GPI-anchor biosynthesis, core oligosaccharide (module M00065, partly present)]
(1) 1-Phosphatidyl-D-myo-inositol <=> (GlcNAc)1 (Ino-P)1. UDP-N-acetyl-D-glucosamine + 1-Phosphatidyl-D-myo-inositol <=> UDP + G00143 (R05916, EC 2.4.1.198). Catalysed by phosphatidylinositol N-acetylglucosaminyltransferase subunit A: 104421635; phosphatidylinositol N-acetylglucosaminyltransferase subunit H: 104419573; phosphatidylinositol N-acetylglucosaminyltransferase subunit C: 104454053; phosphatidylinositol N-acetylglucosaminyltransferase subunit Q: 104444491; phosphatidylinositol N-acetylglucosaminyltransferase subunit P: 104444510; dolichol phosphate-mannose biosynthesis regulatory protein: 104442039.
(2) (GlcNAc)1 (Ino-P)1 <=> (GlcN)1 (Ino-P)1. G00143 + H2O <=> G00144 + Acetate (R05917, EC 3.5.1.89). Catalysed by N-acetylglucosaminylphosphatidylinositol deacetylase: 104433400.
(3) (GlcN)1 (Ino-P)1 <=> (GlcN)1 (Ino(acyl)-P)1. G00144 + Palmitoyl-CoA <=> G00145 + CoA (R05918, EC 2.3.-.-). Catalysed by glucosaminylphosphatidylinositol acyltransferase: 104443541.
(4) (GlcN)1 (Ino(acyl)-P)1 <=> (GlcN)1 (Ino(acyl)-P)1 (Man)1. Dolichyl phosphate D-mannose + G00145 <=> Dolichyl phosphate + G00146 (R05919, EC 2.4.1.-). Catalysed by GPI mannosyltransferase 1 subunit M: 104456015; GPI mannosyltransferase 1 subunit X: 104443523.
(5) (GlcN)1 (Ino(acyl)-P)1 (Man)1 <=> (GlcN)1 (Ino(acyl)-P)1 (Man)2. G00146 + Dolichyl phosphate D-mannose <=> G13128 + Dolichyl phosphate (R12350, EC 2.4.1.-). Catalysed by GPI mannosyltransferase 2: 104449239.
(6) (GlcN)1 (Ino(acyl)-P)1 (Man)2 <=> (GlcN)1 (Ino(acyl)-P)1 (Man)2 (EtN)1 (P)1. G13128 + Phosphatidylethanolamine <=> G00148 + 1,2-Diacyl-sn-glycerol (R12351, EC 2.7.-.-). Catalysed by GPI ethanolamine phosphate transferase 1: 104419293, 120294868.
(7) (GlcN)1 (Ino(acyl)-P)1 (Man)2 (EtN)1 (P)1 <=> (GlcN)1 (Ino(acyl)-P)1 (Man)3 (EtN)1 (P)1. Dolichyl phosphate D-mannose + G00148 <=> Dolichyl phosphate + G00149 (R05922, EC 2.4.1.-). Catalysed by GPI mannosyltransferase 3: 104436007, 120291325.
(8) (GlcN)1 (Ino(acyl)-P)1 (Man)3 (EtN)1 (P)1 <=> (GlcN)1 (Ino(acyl)-P)1 (Man)3 (EtN)2 (P)2. Phosphatidylethanolamine + G00149 <=> 1,2-Diacyl-sn-glycerol + G13044 (R08107, EC 2.7.-.-). Catalysed by GPI ethanolamine phosphate transferase 2/3 subunit F: 104450650.
(9) (GlcN)1 (Ino(acyl)-P)1 (Man)3 (EtN)2 (P)2 <=> (GlcN)1 (Ino(acyl)-P)1 (Man)3 (EtN)3 (P)3. Phosphatidylethanolamine + G13044 <=> 1,2-Diacyl-sn-glycerol + G13152 (R12702, EC 2.7.-.-). Catalysed by GPI ethanolamine phosphate transferase 2/3 subunit F: 104450650; ethanolamine phosphate transferase 2 subunit G: 104418326, 104420259, 104420291.

[Pimeloyl-ACP biosynthesis, BioC-BioH pathway, malonyl-ACP => pimeloyl-ACP (module M00572, partly present)]
(1) Malonyl-[acyl-carrier protein] <=> Malonyl-[acp] methyl ester. Reaction R09543. No gene is listed for this step.
(2) Malonyl-[acp] methyl ester <=> 3-Ketoglutaryl-[acp] methyl ester. Malonyl-[acp] methyl ester + Malonyl-[acyl-carrier protein] <=> 3-Ketoglutaryl-[acp] methyl ester + CO2 + Acyl-carrier protein (R10115, EC 2.3.1.179). Catalysed by 3-oxoacyl-[acyl-carrier-protein] synthase II: 104424701, 104436391, 104438006, 104440798, 104441672.
(3) 3-Ketoglutaryl-[acp] methyl ester <=> 3-Hydroxyglutaryl-[acp] methyl ester. 3-Ketoglutaryl-[acp] methyl ester + NADPH + H+ <=> 3-Hydroxyglutaryl-[acp] methyl ester + NADP+ (R10116, EC 1.1.1.100). Catalysed by 3-oxoacyl-[acyl-carrier protein] reductase: 104415707, 104425252, 104425253, 104425255, 104425256, 104425260, 104433644, 104442820.
(4) 3-Hydroxyglutaryl-[acp] methyl ester <=> Enoylglutaryl-[acp] methyl ester. 3-Hydroxyglutaryl-[acp] methyl ester <=> Enoylglutaryl-[acp] methyl ester + H2O (R10117, EC 4.2.1.59). Catalysed by 3-hydroxyacyl-[acyl-carrier-protein] dehydratase: 104419917.
(5) Enoylglutaryl-[acp] methyl ester <=> Glutaryl-[acp] methyl ester. Enoylglutaryl-[acp] methyl ester + NADPH + H+ <=> Glutaryl-[acp] methyl ester + NADP+ (R10118, EC 1.3.1.10). Catalysed by enoyl-[acyl-carrier protein] reductase I: 104432956, 104445826.
(6) Glutaryl-[acp] methyl ester <=> 3-Ketopimeloyl-[acp] methyl ester. Glutaryl-[acp] methyl ester + Malonyl-[acyl-carrier protein] <=> 3-Ketopimeloyl-[acp] methyl ester + CO2 + Acyl-carrier protein (R10119, EC 2.3.1.179). Catalysed by 3-oxoacyl-[acyl-carrier-protein] synthase II: 104424701, 104436391, 104438006, 104440798, 104441672.
(7) 3-Ketopimeloyl-[acp] methyl ester <=> 3-Hydroxypimeloyl-[acp] methyl ester. 3-Ketopimeloyl-[acp] methyl ester + NADPH + H+ <=> 3-Hydroxypimeloyl-[acp] methyl ester + NADP+ (R10120, EC 1.1.1.100). Catalysed by 3-oxoacyl-[acyl-carrier protein] reductase: 104415707, 104425252, 104425253, 104425255, 104425256, 104425260, 104433644, 104442820.
(8) 3-Hydroxypimeloyl-[acp] methyl ester <=> Enoylpimeloyl-[acp] methyl ester. 3-Hydroxypimeloyl-[acp] methyl ester <=> Enoylpimeloyl-[acp] methyl ester + H2O (R10121, EC 4.2.1.59). Catalysed by 3-hydroxyacyl-[acyl-carrier-protein] dehydratase: 104419917.
(9) Enoylpimeloyl-[acp] methyl ester <=> Pimeloyl-[acyl-carrier protein] methyl ester. Enoylpimeloyl-[acp] methyl ester + NADPH + H+ <=> Pimeloyl-[acyl-carrier protein] methyl ester + NADP+ (R10122, EC 1.3.1.10). Catalysed by enoyl-[acyl-carrier protein] reductase I: 104432956, 104445826.
(10) Pimeloyl-[acyl-carrier protein] methyl ester <=> Pimeloyl-[acyl-carrier protein]. Reaction R09725. No gene is listed for this step.

[Heme biosynthesis, bacteria, glutamyl-tRNA => coproporphyrin III => heme (module M00926, partly present)]
(1) L-Glutamyl-tRNA(Glu) <=> (S)-4-Amino-5-oxopentanoate. Reaction R04109 (104448055, 104449206), as in step 2 of module M00121.
(2) (S)-4-Amino-5-oxopentanoate <=> 5-Aminolevulinate. Reaction R02272 (104424700), as in step 3 of module M00121.
(3) 5-Aminolevulinate <=> Porphobilinogen. Reaction R00036 (104450512), as in step 4 of module M00121.
(4) Porphobilinogen <=> Hydroxymethylbilane. Reaction R00084 (104435946), as in step 5 of module M00121.
(5) Hydroxymethylbilane <=> Uroporphyrinogen III. Reaction R03165 (104451865), as in step 6 of module M00121.
(6) Uroporphyrinogen III <=> Coproporphyrinogen III. Reaction R03197 (104448542, 104454453), as in step 7 of module M00121.
(7) Coproporphyrinogen III <=> Coproporphyrin III. Coproporphyrinogen III + 3 Oxygen <=> Coproporphyrin III + 3 Hydrogen peroxide (R04178, EC 1.3.3.15). Catalysed by protoporphyrinogen/coproporphyrinogen III oxidase: 104423928, 104424614.
(8) Coproporphyrin III <=> Fe-coproporphyrin III. Fe-coproporphyrin III + 2 H+ <=> Coproporphyrin III + Fe2+ (R11329, EC 4.99.1.9). Catalysed by protoporphyrin/coproporphyrin ferrochelatase: 104415946, 104436288.
(9) Fe-coproporphyrin III <=> Heme. Reaction R11522. No gene is listed for this step.

[KDO2-lipid A biosynthesis, Raetz pathway, LpxL-LpxM type (module M00060, partly present)]
(1) UDP-N-acetyl-alpha-D-glucosamine <=> UDP-3-O-(3-hydroxytetradecanoyl)-N-acetylglucosamine. (3R)-3-Hydroxytetradecanoyl-[acyl-carrier protein] + UDP-N-acetyl-alpha-D-glucosamine <=> Acyl-carrier protein + UDP-3-O-(3-hydroxytetradecanoyl)-N-acetylglucosamine (R04567, EC 2.3.1.129). Catalysed by UDP-N-acetylglucosamine acyltransferase: 104436501.
(2) UDP-3-O-(3-hydroxytetradecanoyl)-N-acetylglucosamine <=> UDP-3-O-(3-hydroxytetradecanoyl)-D-glucosamine. UDP-3-O-(3-hydroxytetradecanoyl)-N-acetylglucosamine + H2O <=> UDP-3-O-(3-hydroxytetradecanoyl)-D-glucosamine + Acetate (R04587, EC 3.5.1.108). Catalysed by UDP-3-O-[3-hydroxymyristoyl] N-acetylglucosamine deacetylase: 104433042.
(3) UDP-3-O-(3-hydroxytetradecanoyl)-D-glucosamine <=> UDP-2,3-bis(3-hydroxytetradecanoyl)glucosamine. UDP-3-O-(3-hydroxytetradecanoyl)-D-glucosamine + (3R)-3-Hydroxytetradecanoyl-[acyl-carrier protein] <=> UDP-2,3-bis(3-hydroxytetradecanoyl)glucosamine + Acyl-carrier protein (R04550, EC 2.3.1.191). Catalysed by UDP-3-O-[3-hydroxymyristoyl] glucosamine N-acyltransferase: 104441136.
(4) UDP-2,3-bis(3-hydroxytetradecanoyl)glucosamine <=> Lipid X. Reaction R04549. No gene is listed for this step.
(5) UDP-2,3-bis(3-hydroxytetradecanoyl)glucosamine + Lipid X <=> Lipid A disaccharide. UDP-2,3-bis(3-hydroxytetradecanoyl)glucosamine + Lipid X <=> UDP + Lipid A disaccharide (R04606, EC 2.4.1.182). Catalysed by lipid-A-disaccharide synthase: 104424705.
(6) Lipid A disaccharide <=> 2,3,2'3'-Tetrakis(3-hydroxytetradecanoyl)-D-glucosaminyl-1,6-beta-D-glucosamine 1,4'-bisphosphate. ATP + Lipid A disaccharide <=> ADP + 2,3,2'3'-Tetrakis(3-hydroxytetradecanoyl)-D-glucosaminyl-1,6-beta-D-glucosamine 1,4'-bisphosphate (R04657, EC 2.7.1.130). Catalysed by tetraacyldisaccharide 4'-kinase: 104450248.
(7) 2,3,2'3'-Tetrakis(3-hydroxytetradecanoyl)-D-glucosaminyl-1,6-beta-D-glucosamine 1,4'-bisphosphate <=> 3-Deoxy-D-manno-octulosonyl-lipid IV(A). 2,3,2'3'-Tetrakis(3-hydroxytetradecanoyl)-D-glucosaminyl-1,6-beta-D-glucosamine 1,4'-bisphosphate + CMP-3-deoxy-D-manno-octulosonate <=> 3-Deoxy-D-manno-octulosonyl-lipid IV(A) + CMP (R04658, EC 2.4.99.12). Catalysed by 3-deoxy-D-manno-octulosonic-acid transferase: 104438606.
(8) 3-Deoxy-D-manno-octulosonyl-lipid IV(A) <=> KDO2-lipid IVA. 3-Deoxy-D-manno-octulosonyl-lipid IV(A) + CMP-3-deoxy-D-manno-octulosonate <=> KDO2-lipid IVA + CMP (R05074, EC 2.4.99.13). Catalysed by 3-deoxy-D-manno-octulosonic-acid transferase: 104438606.
(9) KDO2-lipid IVA <=> Lauroyl-KDO2-lipid IV(A). Reaction R05146. No gene is listed for this step.
(10) Lauroyl-KDO2-lipid IV(A) <=> KDO2-lipid A. Reaction R05075. No gene is listed for this step.

[Siroheme biosynthesis, glutamyl-tRNA => siroheme (module M00846, partly present)]
(1) L-Glutamyl-tRNA(Glu) <=> (S)-4-Amino-5-oxopentanoate. Reaction R04109 (104448055, 104449206), as in step 2 of module M00121.
(2) (S)-4-Amino-5-oxopentanoate <=> 5-Aminolevulinate. Reaction R02272 (104424700), as in step 3 of module M00121.
(3) 5-Aminolevulinate <=> Porphobilinogen. Reaction R00036 (104450512), as in step 4 of module M00121.
(4) Porphobilinogen <=> Hydroxymethylbilane. Reaction R00084 (104435946), as in step 5 of module M00121.
(5) Hydroxymethylbilane <=> Uroporphyrinogen III. Reaction R03165 (104451865), as in step 6 of module M00121.
(6) Uroporphyrinogen III <=> Precorrin 2. 2 S-Adenosyl-L-methionine + Uroporphyrinogen III <=> 2 S-Adenosyl-L-homocysteine + Precorrin 2 (R03194, EC 2.1.1.107). Catalysed by uroporphyrin-III C-methyltransferase: 104416231.
(7) Precorrin 2 <=> Sirohydrochlorin. Reaction R03947. No gene is listed for this step.
(8) Sirohydrochlorin <=> Siroheme. Siroheme + 2 H+ <=> Fe2+ + Sirohydrochlorin (R02864, EC 4.99.1.4). Catalysed by sirohydrochlorin ferrochelatase: 104422628.

[Adenine ribonucleotide degradation, AMP => Urate (module M00958, partly present)]
(1) AMP <=> IMP. AMP + H2O <=> IMP + Ammonia (R00181, EC 3.5.4.6). Catalysed by AMP deaminase: 104421999.
(2) IMP <=> Inosine. IMP + H2O <=> Inosine + Orthophosphate (R01126, EC 3.1.3.5). Catalysed by 5'/3'-nucleotidase: 104414818, 104414821, 104423012, 104424482.
(3) From the substrate of step 1: AMP <=> Adenosine. AMP + H2O <=> Adenosine + Orthophosphate (R00183, EC 3.1.3.5). Catalysed by 5'/3'-nucleotidase: 104414818, 104414821, 104423012, 104424482.
(4) Adenosine <=> Inosine. Reaction R01560. No gene is listed for this step.
(5) Inosine <=> Hypoxanthine. Reaction R01863. No gene is listed for this step.
(6) Hypoxanthine <=> Xanthine. Hypoxanthine + NAD+ + H2O <=> Xanthine + NADH + H+ (R01768, EC 1.17.1.4). Catalysed by xanthine dehydrogenase/oxidase: 104421526, 104421529. Alternatively: Hypoxanthine + Oxygen + H2O <=> Xanthine + Hydrogen peroxide (R01769, EC 1.17.3.2). Catalysed by xanthine dehydrogenase/oxidase: 104421526, 104421529.
(7) Xanthine <=> Urate. Xanthine + NAD+ + H2O <=> Urate + NADH + H+ (R02103, EC 1.17.1.4). Catalysed by xanthine dehydrogenase/oxidase: 104421526, 104421529. Alternatively: Xanthine + H2O + Oxygen <=> Urate + Hydrogen peroxide (R02107, EC 1.17.3.2). Catalysed by xanthine dehydrogenase/oxidase: 104421526, 104421529.

[Ubiquinone biosynthesis, eukaryotes, 4-hydroxybenzoate + polyprenyl-PP => ubiquinone (module M00128, partly present)]
(1) 4-Hydroxybenzoate + all-trans-Polyprenyl diphosphate <=> 4-Hydroxy-3-polyprenylbenzoate. all-trans-Polyprenyl diphosphate + 4-Hydroxybenzoate <=> 4-Hydroxy-3-polyprenylbenzoate + Diphosphate (R05000, EC 2.5.1.39). Catalysed by 4-hydroxybenzoate polyprenyltransferase: 104453150.
(2) 4-Hydroxy-3-polyprenylbenzoate <=> 3,4-Dihydroxy-5-polyprenylbenzoate. 4-Hydroxy-3-polyprenylbenzoate + 2 Reduced [2Fe-2S] ferredoxin + Oxygen + 2 H+ <=> 3,4-Dihydroxy-5-polyprenylbenzoate + 2 Oxidized [2Fe-2S] ferredoxin + H2O (R08770, EC 1.14.15.45). Catalysed by 4-hydroxy-3-polyprenylbenzoate 5-hydroxylase / 2-methoxy-6-polyprenylphenol 4-hydroxylase: 104456051.
(3) 3,4-Dihydroxy-5-polyprenylbenzoate <=> 3-Methoxy-4-hydroxy-5-polyprenylbenzoate. 3,4-Dihydroxy-5-polyprenylbenzoate + S-Adenosyl-L-methionine <=> 3-Methoxy-4-hydroxy-5-polyprenylbenzoate + S-Adenosyl-L-homocysteine (R08771, EC 2.1.1.114). Catalysed by polyprenyldihydroxybenzoate methyltransferase / 3-demethylubiquinol 3-O-methyltransferase: 104440595.
(4) 3-Methoxy-4-hydroxy-5-polyprenylbenzoate <=> 2-Polyprenyl-6-methoxyphenol. 3-Methoxy-4-hydroxy-5-polyprenylbenzoate <=> 2-Polyprenyl-6-methoxyphenol + CO2 (R08772, EC 4.1.1.130). Catalysed by 4-hydroxy-3-methoxy-5-polyprenylbenzoate decarboxylase: 104433371.
(5) 2-Polyprenyl-6-methoxyphenol <=> 2-Methoxy-6-all-trans-polyprenyl-1,4-benzoquinol. 2-Polyprenyl-6-methoxyphenol + 2 Reduced [2Fe-2S] ferredoxin + Oxygen + 2 H+ <=> 2-Methoxy-6-all-trans-polyprenyl-1,4-benzoquinol + 2 Oxidized [2Fe-2S] ferredoxin + H2O (R13426, EC 1.14.15.46). Catalysed by 4-hydroxy-3-polyprenylbenzoate 5-hydroxylase / 2-methoxy-6-polyprenylphenol 4-hydroxylase: 104456051.
(6) 2-Methoxy-6-all-trans-polyprenyl-1,4-benzoquinol <=> 5-Methoxy-2-methyl-3-(all-trans-polyprenyl)benzene-1,4-diol. S-Adenosyl-L-methionine + 2-Methoxy-6-all-trans-polyprenyl-1,4-benzoquinol <=> S-Adenosyl-L-homocysteine + 5-Methoxy-2-methyl-3-(all-trans-polyprenyl)benzene-1,4-diol (R09737, EC 2.1.1.201). Catalysed by 2-methoxy-6-polyprenyl-1,4-benzoquinol methylase: 104418678, 120288128.
(7) 5-Methoxy-2-methyl-3-(all-trans-polyprenyl)benzene-1,4-diol => 2-Polyprenyl-3-methyl-6-methoxy-1,4-benzoquinone. Reaction R13456. No gene is listed for this step.
(8) 2-Polyprenyl-3-methyl-6-methoxy-1,4-benzoquinone <=> 2-Polyprenyl-3-methyl-5-hydroxy-6-methoxy-1,4-benzoquinone. Reaction R13408. No gene is listed for this step.
(9) 2-Polyprenyl-3-methyl-5-hydroxy-6-methoxy-1,4-benzoquinone <=> Ubiquinone. 2-Polyprenyl-3-methyl-5-hydroxy-6-methoxy-1,4-benzoquinone + S-Adenosyl-L-methionine <=> Ubiquinone + S-Adenosyl-L-homocysteine (R08781, EC 2.1.1.64). Catalysed by polyprenyldihydroxybenzoate methyltransferase / 3-demethylubiquinol 3-O-methyltransferase: 104440595.

[Purine degradation, xanthine => urea (module M00546, partly present)]
(1) Xanthine <=> Urate. Reaction R02103 (104421526, 104421529), as in step 7 of module M00958. Alternatively: Reaction R02107 (104421526, 104421529), as in step 7 of module M00958.
(2) Urate <=> 5-Hydroxyisourate. Urate + Oxygen + H2O <=> 5-Hydroxyisourate + Hydrogen peroxide (R02106, EC 1.7.3.3). Catalysed by urate oxidase: 104421156.
(3) 5-Hydroxyisourate <=> 5-Hydroxy-2-oxo-4-ureido-2,5-dihydro-1H-imidazole-5-carboxylate. 5-Hydroxyisourate + H2O <=> 5-Hydroxy-2-oxo-4-ureido-2,5-dihydro-1H-imidazole-5-carboxylate (R06601, EC 3.5.2.17). Catalysed by 5-hydroxyisourate hydrolase / 2-oxo-4-hydroxy-4-carboxy-5-ureidoimidazoline decarboxylase: 104441309.
(4) 5-Hydroxy-2-oxo-4-ureido-2,5-dihydro-1H-imidazole-5-carboxylate <=> (S)-Allantoin. 5-Hydroxy-2-oxo-4-ureido-2,5-dihydro-1H-imidazole-5-carboxylate <=> (S)-Allantoin + CO2 (R06604, EC 4.1.1.97). Catalysed by 5-hydroxyisourate hydrolase / 2-oxo-4-hydroxy-4-carboxy-5-ureidoimidazoline decarboxylase: 104441309.
(5) (S)-Allantoin <=> Allantoate. (S)-Allantoin + H2O <=> Allantoate (R02425, EC 3.5.2.5). Catalysed by allantoinase: 104445289.
(6) Allantoate <=> Urea. Reaction R02422. No gene is listed for this step.

[Thiamine biosynthesis, plants, AIR (+ NAD+) => TMP/thiamine/TPP (module M00897, partly present)]
(1) Glycine + NAD+ <=> ADP-5-ethyl-4-methylthiazole-2-carboxylate. NAD+ + Glycine + [Protein]-L-cysteine <=> ADP-5-ethyl-4-methylthiazole-2-carboxylate + Nicotinamide + [Protein]-dehydroalanine + 3 H2O (R10685, EC 2.4.2.60). Catalysed by cysteine-dependent adenosine diphosphate thiazole synthase: 104450213.
(2) ADP-5-ethyl-4-methylthiazole-2-carboxylate <=> 2-(2-Carboxy-4-methylthiazol-5-yl)ethyl phosphate. Reaction R10711. No gene is listed for this step.
(3) New starting compound: Aminoimidazole ribotide <=> 4-Amino-2-methyl-5-(phosphooxymethyl)pyrimidine. Reaction R03472. No gene is listed for this step.
(4) 4-Amino-2-methyl-5-(phosphooxymethyl)pyrimidine <=> 4-Amino-5-hydroxymethyl-2-methylpyrimidine diphosphate. Reaction R04509 (104452688), as in step 3 of module M00899.
(5) 4-Amino-5-hydroxymethyl-2-methylpyrimidine diphosphate + 2-(2-Carboxy-4-methylthiazol-5-yl)ethyl phosphate <=> Thiamin monophosphate. 4-Amino-5-hydroxymethyl-2-methylpyrimidine diphosphate + 2-(2-Carboxy-4-methylthiazol-5-yl)ethyl phosphate <=> Thiamin monophosphate + Diphosphate + CO2 (R10712, EC 2.5.1.3). Catalysed by hydroxymethylpyrimidine kinase / phosphomethylpyrimidine kinase / thiamine-phosphate diphosphorylase: 104452688.
(6) Thiamin monophosphate <=> Thiamine. Thiamin monophosphate + H2O <=> Thiamine + Orthophosphate (R02135, EC 3.1.3.100). Catalysed by ribosome biogenesis GTPase / thiamine phosphate phosphatase: 104415691; thiamine phosphate phosphatase / amino-HMP aminohydrolase: 104415352, 104417500, 104456275.
(7) Thiamine <=> Thiamin diphosphate. ATP + Thiamine <=> AMP + Thiamin diphosphate (R00619, EC 2.7.6.2). Catalysed by thiamine pyrophosphokinase: 104456787.

[Ornithine-ammonia cycle (module M00978, partly present)]
(1) Ammonia <=> L-Glutamine. ATP + L-Glutamate + Ammonia <=> ADP + Orthophosphate + L-Glutamine (R00253, EC 6.3.1.2). Catalysed by glutamine synthetase: 104422169, 104423731, 104425029, 104425849, 104449732, 104454001.
(2) L-Glutamine <=> Carbamoyl phosphate. 2 ATP + L-Glutamine + HCO3- + H2O <=> 2 ADP + Orthophosphate + L-Glutamate + Carbamoyl phosphate (R00575, EC 6.3.5.5). Catalysed by carbamoyl-phosphate synthase large subunit: 104451025; carbamoyl-phosphate synthase small subunit: 104418151.
(3) Carbamoyl phosphate <=> L-Citrulline. Reaction R01398 (104449007), as in step 1 of module M00844.
(4) L-Citrulline <=> N-(L-Arginino)succinate. Reaction R01954 (104426172, 120289387), as in step 2 of module M00844.
(5) N-(L-Arginino)succinate <=> L-Arginine. Reaction R01086 (104449186, 120289997), as in step 3 of module M00844.
(6) L-Arginine <=> CO2 + Ammonia. Reaction R13308. No gene is listed for this step.

[Ascorbate biosynthesis, animals, glucose-1P => ascorbate (module M00129, partly present)]
(1) D-Glucose 1-phosphate <=> UDP-glucose. Reaction R00289 (104441298, UGP, 104450548, 104421052), as in step 1 of module M00854.
(2) UDP-glucose <=> UDP-glucuronate. Reaction R00286 (104422018, 104425998), as in step 1 of module M00997.
(3) UDP-glucuronate <=> beta-D-Glucuronoside. Reaction R01383. No gene is listed for this step.
(4) beta-D-Glucuronoside <=> D-Glucuronate. Reaction R01478. No gene is listed for this step.
(5) D-Glucuronate <=> L-Gulonate. L-Gulonate + NADP+ <=> D-Glucuronate + NADPH + H+ (R01481, EC 1.1.1.2). Catalysed by alcohol dehydrogenase (NADP+): 104426431, 104426746, 104427501, 104427513, 104427523, 104433061, 104433063, 104434818, 104453991, 120295774.
(6) L-Gulonate <=> L-Gulono-1,4-lactone. Reaction R02933. No gene is listed for this step.
(7) L-Gulono-1,4-lactone => Ascorbate. L-Gulono-1,4-lactone + Oxygen <=> L-xylo-Hexulonolactone + Hydrogen peroxide (R03184, EC 1.1.3.8). Catalysed by L-gulonolactone oxidase: 104421946, 104437765, 104442399. Then: Ascorbate <=> L-xylo-Hexulonolactone (R00647). Non-enzymatic. Alternatively: L-Gulono-1,4-lactone + Oxygen <=> Ascorbate + Hydrogen peroxide (R10053, EC 1.1.3.8). Catalysed by L-gulonolactone oxidase: 104421946, 104437765, 104442399.

[Pantothenate biosynthesis, valine/L-aspartate => pantothenate (module M00119, partly present)]
(1) L-Valine <=> 3-Methyl-2-oxobutanoic acid. Reaction R01214 (104418416, 104419810, 104447807), as in step 5 of module M00019.
(2) 3-Methyl-2-oxobutanoic acid <=> 2-Dehydropantoate. 5,10-Methylenetetrahydrofolate + 3-Methyl-2-oxobutanoic acid + H2O <=> Tetrahydrofolate + 2-Dehydropantoate (R01226, EC 2.1.2.11). Catalysed by 3-methyl-2-oxobutanoate hydroxymethyltransferase: 104432329.
(3) 2-Dehydropantoate <=> (R)-Pantoate. Reaction R02472. No gene is listed for this step.
(4) New starting compound: L-Aspartate <=> beta-Alanine. L-Aspartate <=> beta-Alanine + CO2 (R00489, EC 4.1.1.15). Catalysed by glutamate decarboxylase: 104432993, 104449756, 104456398.
(5) (R)-Pantoate + beta-Alanine <=> Pantothenate. ATP + (R)-Pantoate + beta-Alanine <=> AMP + Diphosphate + Pantothenate (R02473, EC 6.3.2.1). Catalysed by pantoate--beta-alanine ligase: 104456547.

[Malonate semialdehyde pathway, propanoyl-CoA => acetyl-CoA (module M00013, partly present)]
(1) Propanoyl-CoA <=> Propenoyl-CoA. Propanoyl-CoA + Oxygen <=> Propenoyl-CoA + Hydrogen peroxide (R12356, EC 1.3.3.6). Catalysed by acyl-CoA oxidase: 104415809, 104421636, 104424967, 104443669, 120287912.
(2) Propenoyl-CoA <=> 3-Hydroxypropionyl-CoA. 3-Hydroxypropionyl-CoA <=> Propenoyl-CoA + H2O (R03045, EC 4.2.1.17). Catalysed by enoyl-CoA hydratase: 104452421.
(3) 3-Hydroxypropionyl-CoA <=> 3-Hydroxypropanoate. 3-Hydroxypropanoate + CoA <=> 3-Hydroxypropionyl-CoA + H2O (R03158, EC 3.1.2.4). Catalysed by 3-hydroxyisobutyryl-CoA hydrolase: 104425051, 104429125, 104429128, 104436625, 104437570, 104438619, 104438622, 104444446, 104444518, 104444520, 104444522, 104444523, 104446419, 104455781, 104455782, 104457033.
(4) 3-Hydroxypropanoate <=> 3-Oxopropanoate. 3-Hydroxypropanoate + NAD+ <=> 3-Oxopropanoate + NADH + H+ (R01608, EC 1.1.1.59). Catalysed by 3-hydroxyisobutyrate/3-hydroxypropionate dehydrogenase: 104440683.
(5) 3-Oxopropanoate <=> Acetyl-CoA. Reaction R00705 or R00706. No gene is listed for this step.

[Coenzyme A biosynthesis, pantothenate => CoA (module M00120, partly present)]
(1) Pantothenate <=> D-4'-Phosphopantothenate. ATP + Pantothenate <=> ADP + D-4'-Phosphopantothenate (R03018, EC 2.7.1.33). Catalysed by type II pantothenate kinase: 104433528.
(2) D-4'-Phosphopantothenate <=> (R)-4'-Phosphopantothenoyl-L-cysteine. ATP + D-4'-Phosphopantothenate + L-Cysteine <=> AMP + Diphosphate + (R)-4'-Phosphopantothenoyl-L-cysteine (R04230, EC 6.3.2.51). Catalysed by phosphopantothenate---cysteine ligase (ATP): 104450967.
(3) (R)-4'-Phosphopantothenoyl-L-cysteine <=> Pantetheine 4'-phosphate. (R)-4'-Phosphopantothenoyl-L-cysteine <=> Pantetheine 4'-phosphate + CO2 (R03269, EC 4.1.1.36). Catalysed by phosphopantothenoylcysteine decarboxylase: 104425119.
(4) Pantetheine 4'-phosphate <=> Dephospho-CoA. Reaction R03035. No gene is listed for this step.
(5) Dephospho-CoA <=> CoA. ATP + Dephospho-CoA <=> ADP + CoA (R00130, EC 2.7.1.24). Catalysed by dephospho-CoA kinase: 104426739.

[beta-Oxidation, peroxisome, VLCFA (module M00861, partly present)]
(1) (6Z,9Z,12Z,15Z,18Z,21Z)-Tetracosahexaenoyl-CoA => (2E,6Z,9Z,12Z,15Z,18Z,21Z)-Tetracosaheptaenoyl-CoA. (6Z,9Z,12Z,15Z,18Z,21Z)-Tetracosahexaenoyl-CoA + Oxygen <=> (2E,6Z,9Z,12Z,15Z,18Z,21Z)-Tetracosaheptaenoyl-CoA + Hydrogen peroxide (R07934, EC 1.3.3.6). Catalysed by acyl-CoA oxidase: 104415809, 104421636, 104424967, 104443669, 120287912.
(2) (2E,6Z,9Z,12Z,15Z,18Z,21Z)-Tetracosaheptaenoyl-CoA => (3R,6Z,9Z,12Z,15Z,18Z,21Z)-3-Hydroxytetracosahexaenoyl-CoA. Reaction R07935. No gene is listed for this step.
(3) (3R,6Z,9Z,12Z,15Z,18Z,21Z)-3-Hydroxytetracosahexaenoyl-CoA => (6Z,9Z,12Z,15Z,18Z,21Z)-3-Oxotetracosahexaenoyl-CoA. Reaction R07936. No gene is listed for this step.
(4) (6Z,9Z,12Z,15Z,18Z,21Z)-3-Oxotetracosahexaenoyl-CoA => (4Z,7Z,10Z,13Z,16Z,19Z)-Docosahexaenoyl-CoA. (4Z,7Z,10Z,13Z,16Z,19Z)-Docosahexaenoyl-CoA + Acetyl-CoA <=> CoA + (6Z,9Z,12Z,15Z,18Z,21Z)-3-Oxotetracosahexaenoyl-CoA (R07937, EC 2.3.1.16). Catalysed by acetyl-CoA acyltransferase 1: 104426874, 104456056.
(5) New starting compound: (6Z,9Z,12Z,15Z,18Z)-Tetracosapentaenoyl-CoA => (2E,6Z,9Z,12Z,15Z,18Z)-Tetracosahexaenoyl-CoA. (6Z,9Z,12Z,15Z,18Z)-Tetracosapentaenoyl-CoA + Oxygen <=> (2E,6Z,9Z,12Z,15Z,18Z)-Tetracosahexaenoyl-CoA + Hydrogen peroxide (R07950, EC 1.3.3.6). Catalysed by acyl-CoA oxidase: 104415809, 104421636, 104424967, 104443669, 120287912.
(6) (2E,6Z,9Z,12Z,15Z,18Z)-Tetracosahexaenoyl-CoA => (3R,6Z,9Z,12Z,15Z,18Z)-3-Hydroxytetracosapentaenoyl-CoA. Reaction R07951. No gene is listed for this step.
(7) (3R,6Z,9Z,12Z,15Z,18Z)-3-Hydroxytetracosapentaenoyl-CoA => (6Z,9Z,12Z,15Z,18Z)-3-Oxotetracosapentaenoyl-CoA. Reaction R07952. No gene is listed for this step.
